Metabolic pathways - Rouxiella badensis subsp. acadiensis (part 1 of 10)
KEGG pathway rbad01100
Organism: Rouxiella badensis subsp. acadiensis (Prokaryotes > Bacteria > Enterobacteria > Rouxiella)
Derived from the reference map by orthology, which does not show that the pathway is active here.
Class: Pathway map

Fatty acid biosynthesis, elongation (module M00083, complete in this genome)
1) Acetyl-[acyl-carrier protein] + Malonyl-[acyl-carrier protein] <=> Acetoacetyl-[acp]. Acetyl-[acyl-carrier protein] + Malonyl-[acyl-carrier protein] <=> Acetoacetyl-[acp] + CO2 + Acyl-carrier protein (R04355, EC 2.3.1.179, 2.3.1.41). Catalysed by 3-oxoacyl-[acyl-carrier-protein] synthase I: fabB (H2866_01725), H2866_03645; 3-oxoacyl-[acyl-carrier-protein] synthase II: H2866_03630, fabF (H2866_08395), fabF (H2866_15295).
2) Acetoacetyl-[acp] <=> (3R)-3-Hydroxybutanoyl-[acyl-carrier protein]. (3R)-3-Hydroxybutanoyl-[acyl-carrier protein] + NADP+ <=> Acetoacetyl-[acp] + NADPH + H+ (R04533, EC 1.1.1.100). Catalysed by 3-oxoacyl-[acyl-carrier protein] reductase: fabG (H2866_03635), H2866_04240, fabG (H2866_15285), H2866_16875, H2866_22235, H2866_22910.
3) (3R)-3-Hydroxybutanoyl-[acyl-carrier protein] <=> But-2-enoyl-[acyl-carrier protein]. (3R)-3-Hydroxybutanoyl-[acyl-carrier protein] <=> But-2-enoyl-[acyl-carrier protein] + H2O (R04428, EC 4.2.1.59). Catalysed by 3-hydroxyacyl-[acyl-carrier protein] dehydratase / trans-2-decenoyl-[acyl-carrier protein] isomerase: fabA (H2866_14760); 3-hydroxyacyl-[acyl-carrier-protein] dehydratase: fabZ (H2866_03845).
4) But-2-enoyl-[acyl-carrier protein] <=> Butyryl-[acp]. Butyryl-[acp] + NAD+ <=> But-2-enoyl-[acyl-carrier protein] + NADH + H+ (R04429, EC 1.3.1.9). Catalysed by enoyl-[acyl-carrier protein] reductase / trans-2-enoyl-CoA reductase (NAD+): H2866_16200.
5) Butyryl-[acp] + Malonyl-[acyl-carrier protein] <=> 3-Oxohexanoyl-[acp]. Butyryl-[acp] + Malonyl-[acyl-carrier protein] <=> 3-Oxohexanoyl-[acp] + CO2 + Acyl-carrier protein (R04952, EC 2.3.1.179, 2.3.1.41). Catalysed by 3-oxoacyl-[acyl-carrier-protein] synthase I: fabB, H2866_03645; 3-oxoacyl-[acyl-carrier-protein] synthase II: H2866_03630, fabF.
6) 3-Oxohexanoyl-[acp] <=> (3R)-3-Hydroxyhexanoyl-[acyl-carrier protein]. (3R)-3-Hydroxyhexanoyl-[acyl-carrier protein] + NADP+ <=> 3-Oxohexanoyl-[acp] + NADPH + H+ (R04953, EC 1.1.1.100). Catalysed by 3-oxoacyl-[acyl-carrier protein] reductase: fabG, H2866_04240, H2866_16875, H2866_22235, H2866_22910.
7) (3R)-3-Hydroxyhexanoyl-[acyl-carrier protein] <=> trans-Hex-2-enoyl-[acp]. (3R)-3-Hydroxyhexanoyl-[acyl-carrier protein] <=> trans-Hex-2-enoyl-[acp] + H2O (R04954, EC 4.2.1.59). Catalysed by 3-hydroxyacyl-[acyl-carrier protein] dehydratase / trans-2-decenoyl-[acyl-carrier protein] isomerase: fabA; 3-hydroxyacyl-[acyl-carrier-protein] dehydratase: fabZ.
8) trans-Hex-2-enoyl-[acp] <=> Hexanoyl-[acp]. Hexanoyl-[acp] + NAD+ <=> trans-Hex-2-enoyl-[acp] + NADH + H+ (R04955, EC 1.3.1.9). Catalysed by enoyl-[acyl-carrier protein] reductase / trans-2-enoyl-CoA reductase (NAD+): H2866_16200.
9) Hexanoyl-[acp] + Malonyl-[acyl-carrier protein] <=> 3-Oxooctanoyl-[acp]. Hexanoyl-[acp] + Malonyl-[acyl-carrier protein] <=> 3-Oxooctanoyl-[acp] + CO2 + Acyl-carrier protein (R04957, EC 2.3.1.179, 2.3.1.41). Catalysed by 3-oxoacyl-[acyl-carrier-protein] synthase I: fabB, H2866_03645; 3-oxoacyl-[acyl-carrier-protein] synthase II: H2866_03630, fabF.
10) 3-Oxooctanoyl-[acp] <=> (3R)-3-Hydroxyoctanoyl-[acyl-carrier protein]. (3R)-3-Hydroxyoctanoyl-[acyl-carrier protein] + NADP+ <=> 3-Oxooctanoyl-[acp] + NADPH + H+ (R04536, EC 1.1.1.100). Catalysed by 3-oxoacyl-[acyl-carrier protein] reductase: fabG, H2866_04240, H2866_16875, H2866_22235, H2866_22910.
11) (3R)-3-Hydroxyoctanoyl-[acyl-carrier protein] <=> trans-Oct-2-enoyl-[acp]. (3R)-3-Hydroxyoctanoyl-[acyl-carrier protein] <=> trans-Oct-2-enoyl-[acp] + H2O (R04537, EC 4.2.1.59). Catalysed by 3-hydroxyacyl-[acyl-carrier protein] dehydratase / trans-2-decenoyl-[acyl-carrier protein] isomerase: fabA; 3-hydroxyacyl-[acyl-carrier-protein] dehydratase: fabZ.
12) trans-Oct-2-enoyl-[acp] <=> Octanoyl-[acp]. Octanoyl-[acp] + NAD+ <=> trans-Oct-2-enoyl-[acp] + NADH + H+ (R04958, EC 1.3.1.9). Catalysed by enoyl-[acyl-carrier protein] reductase / trans-2-enoyl-CoA reductase (NAD+): H2866_16200.
13) Octanoyl-[acp] + Malonyl-[acyl-carrier protein] <=> 3-Oxodecanoyl-[acp]. Octanoyl-[acp] + Malonyl-[acyl-carrier protein] <=> 3-Oxodecanoyl-[acp] + CO2 + Acyl-carrier protein (R04960, EC 2.3.1.179, 2.3.1.41). Catalysed by 3-oxoacyl-[acyl-carrier-protein] synthase I: fabB, H2866_03645; 3-oxoacyl-[acyl-carrier-protein] synthase II: H2866_03630, fabF.
14) 3-Oxodecanoyl-[acp] <=> (3R)-3-Hydroxydecanoyl-[acyl-carrier protein]. (3R)-3-Hydroxydecanoyl-[acyl-carrier protein] + NADP+ <=> 3-Oxodecanoyl-[acp] + NADPH (R04534, EC 1.1.1.100). Catalysed by 3-oxoacyl-[acyl-carrier protein] reductase: fabG, H2866_04240, H2866_16875, H2866_22235, H2866_22910.
15) (3R)-3-Hydroxydecanoyl-[acyl-carrier protein] <=> trans-Dec-2-enoyl-[acp]. (3R)-3-Hydroxydecanoyl-[acyl-carrier protein] <=> trans-Dec-2-enoyl-[acp] + H2O (R04535, EC 4.2.1.59). Catalysed by 3-hydroxyacyl-[acyl-carrier protein] dehydratase / trans-2-decenoyl-[acyl-carrier protein] isomerase: fabA; 3-hydroxyacyl-[acyl-carrier-protein] dehydratase: fabZ.
16) trans-Dec-2-enoyl-[acp] <=> Decanoyl-[acp]. Decanoyl-[acp] + NAD+ <=> trans-Dec-2-enoyl-[acp] + NADH + H+ (R04961, EC 1.3.1.9). Catalysed by enoyl-[acyl-carrier protein] reductase / trans-2-enoyl-CoA reductase (NAD+): H2866_16200.
17) Decanoyl-[acp] + Malonyl-[acyl-carrier protein] <=> 3-Oxododecanoyl-[acp]. Decanoyl-[acp] + Malonyl-[acyl-carrier protein] <=> 3-Oxododecanoyl-[acp] + CO2 + Acyl-carrier protein (R04963, EC 2.3.1.179, 2.3.1.41). Catalysed by 3-oxoacyl-[acyl-carrier-protein] synthase I: fabB, H2866_03645; 3-oxoacyl-[acyl-carrier-protein] synthase II: H2866_03630, fabF.
18) 3-Oxododecanoyl-[acp] <=> (3R)-3-Hydroxydodecanoyl-[acyl-carrier protein]. (3R)-3-Hydroxydodecanoyl-[acyl-carrier protein] + NADP+ <=> 3-Oxododecanoyl-[acp] + NADPH + H+ (R04964, EC 1.1.1.100). Catalysed by 3-oxoacyl-[acyl-carrier protein] reductase: fabG, H2866_04240, H2866_16875, H2866_22235, H2866_22910.
19) (3R)-3-Hydroxydodecanoyl-[acyl-carrier protein] <=> trans-Dodec-2-enoyl-[acp]. (3R)-3-Hydroxydodecanoyl-[acyl-carrier protein] <=> trans-Dodec-2-enoyl-[acp] + H2O (R04965, EC 4.2.1.59). Catalysed by 3-hydroxyacyl-[acyl-carrier protein] dehydratase / trans-2-decenoyl-[acyl-carrier protein] isomerase: fabA; 3-hydroxyacyl-[acyl-carrier-protein] dehydratase: fabZ.
20) trans-Dodec-2-enoyl-[acp] <=> Dodecanoyl-[acyl-carrier protein]. Dodecanoyl-[acyl-carrier protein] + NAD+ <=> trans-Dodec-2-enoyl-[acp] + NADH + H+ (R04724, EC 1.3.1.9). Catalysed by enoyl-[acyl-carrier protein] reductase / trans-2-enoyl-CoA reductase (NAD+): H2866_16200.
21) Dodecanoyl-[acyl-carrier protein] + Malonyl-[acyl-carrier protein] <=> 3-Oxotetradecanoyl-[acp]. Dodecanoyl-[acyl-carrier protein] + Malonyl-[acyl-carrier protein] <=> 3-Oxotetradecanoyl-[acp] + CO2 + Acyl-carrier protein (R04726, EC 2.3.1.179, 2.3.1.41). Catalysed by 3-oxoacyl-[acyl-carrier-protein] synthase I: fabB, H2866_03645; 3-oxoacyl-[acyl-carrier-protein] synthase II: H2866_03630, fabF.
22) 3-Oxotetradecanoyl-[acp] <=> (3R)-3-Hydroxytetradecanoyl-[acyl-carrier protein]. (3R)-3-Hydroxytetradecanoyl-[acyl-carrier protein] + NADP+ <=> 3-Oxotetradecanoyl-[acp] + NADPH + H+ (R04566, EC 1.1.1.100). Catalysed by 3-oxoacyl-[acyl-carrier protein] reductase: fabG, H2866_04240, H2866_16875, H2866_22235, H2866_22910.
23) (3R)-3-Hydroxytetradecanoyl-[acyl-carrier protein] <=> trans-Tetradec-2-enoyl-[acp]. (3R)-3-Hydroxytetradecanoyl-[acyl-carrier protein] <=> trans-Tetradec-2-enoyl-[acp] + H2O (R04568, EC 4.2.1.59). Catalysed by 3-hydroxyacyl-[acyl-carrier protein] dehydratase / trans-2-decenoyl-[acyl-carrier protein] isomerase: fabA; 3-hydroxyacyl-[acyl-carrier-protein] dehydratase: fabZ.
24) trans-Tetradec-2-enoyl-[acp] <=> Tetradecanoyl-[acp]. Tetradecanoyl-[acp] + NAD+ <=> trans-Tetradec-2-enoyl-[acp] + NADH + H+ (R04966, EC 1.3.1.9). Catalysed by enoyl-[acyl-carrier protein] reductase / trans-2-enoyl-CoA reductase (NAD+): H2866_16200.
25) Tetradecanoyl-[acp] + Malonyl-[acyl-carrier protein] <=> 3-Oxohexadecanoyl-[acp]. Tetradecanoyl-[acp] + Malonyl-[acyl-carrier protein] <=> 3-Oxohexadecanoyl-[acp] + CO2 + Acyl-carrier protein (R04968, EC 2.3.1.179, 2.3.1.41). Catalysed by 3-oxoacyl-[acyl-carrier-protein] synthase I: fabB, H2866_03645; 3-oxoacyl-[acyl-carrier-protein] synthase II: H2866_03630, fabF.
26) 3-Oxohexadecanoyl-[acp] <=> (3R)-3-Hydroxypalmitoyl-[acyl-carrier protein]. (3R)-3-Hydroxypalmitoyl-[acyl-carrier protein] + NADP+ <=> 3-Oxohexadecanoyl-[acp] + NADPH + H+ (R04543, EC 1.1.1.100). Catalysed by 3-oxoacyl-[acyl-carrier protein] reductase: fabG, H2866_04240, H2866_16875, H2866_22235, H2866_22910.
27) (3R)-3-Hydroxypalmitoyl-[acyl-carrier protein] <=> trans-Hexadec-2-enoyl-[acp]. (3R)-3-Hydroxypalmitoyl-[acyl-carrier protein] <=> trans-Hexadec-2-enoyl-[acp] + H2O (R04544, EC 4.2.1.59). Catalysed by 3-hydroxyacyl-[acyl-carrier protein] dehydratase / trans-2-decenoyl-[acyl-carrier protein] isomerase: fabA; 3-hydroxyacyl-[acyl-carrier-protein] dehydratase: fabZ.
28) trans-Hexadec-2-enoyl-[acp] <=> Hexadecanoyl-[acp]. Hexadecanoyl-[acp] + NAD+ <=> trans-Hexadec-2-enoyl-[acp] + NADH + H+ (R04969, EC 1.3.1.9). Catalysed by enoyl-[acyl-carrier protein] reductase / trans-2-enoyl-CoA reductase (NAD+): H2866_16200.

beta-Oxidation (module M00087, complete in this genome)
1) Palmitoyl-CoA <=> trans-Hexadec-2-enoyl-CoA. Palmitoyl-CoA + FAD <=> trans-Hexadec-2-enoyl-CoA + FADH2 (R01279, EC 1.3.99.-). Catalysed by acyl-CoA dehydrogenase: H2866_03215.
2) trans-Hexadec-2-enoyl-CoA <=> (S)-3-Hydroxyhexadecanoyl-CoA. (S)-3-Hydroxyhexadecanoyl-CoA <=> trans-Hexadec-2-enoyl-CoA + H2O (R04738, EC 4.2.1.17). Catalysed by 3-hydroxyacyl-CoA dehydrogenase / enoyl-CoA hydratase / 3-hydroxybutyryl-CoA epimerase: fadJ (H2866_01770); 3-hydroxyacyl-CoA dehydrogenase / enoyl-CoA hydratase / 3-hydroxybutyryl-CoA epimerase / enoyl-CoA isomerase: fadB (H2866_09320).
3) (S)-3-Hydroxyhexadecanoyl-CoA <=> 3-Oxopalmitoyl-CoA. (S)-3-Hydroxyhexadecanoyl-CoA + NAD+ <=> 3-Oxopalmitoyl-CoA + NADH + H+ (R04737, EC 1.1.1.35). Catalysed by 3-hydroxyacyl-CoA dehydrogenase / enoyl-CoA hydratase / 3-hydroxybutyryl-CoA epimerase: fadJ; 3-hydroxyacyl-CoA dehydrogenase / enoyl-CoA hydratase / 3-hydroxybutyryl-CoA epimerase / enoyl-CoA isomerase: fadB.
4) 3-Oxopalmitoyl-CoA <=> Tetradecanoyl-CoA + Acetyl-CoA. Tetradecanoyl-CoA + Acetyl-CoA <=> CoA + 3-Oxopalmitoyl-CoA (R03991, EC 2.3.1.16). Catalysed by acetyl-CoA acyltransferase: fadI (H2866_01775), fadA (H2866_09315).
5) Tetradecanoyl-CoA <=> trans-Tetradec-2-enoyl-CoA. Tetradecanoyl-CoA + FAD <=> trans-Tetradec-2-enoyl-CoA + FADH2 (R03990, EC 1.3.99.-). Catalysed by acyl-CoA dehydrogenase: H2866_03215.
6) trans-Tetradec-2-enoyl-CoA <=> (S)-3-Hydroxytetradecanoyl-CoA. (S)-3-Hydroxytetradecanoyl-CoA <=> trans-Tetradec-2-enoyl-CoA + H2O (R04740, EC 4.2.1.17). Catalysed by 3-hydroxyacyl-CoA dehydrogenase / enoyl-CoA hydratase / 3-hydroxybutyryl-CoA epimerase: fadJ; 3-hydroxyacyl-CoA dehydrogenase / enoyl-CoA hydratase / 3-hydroxybutyryl-CoA epimerase / enoyl-CoA isomerase: fadB.
7) (S)-3-Hydroxytetradecanoyl-CoA <=> 3-Oxotetradecanoyl-CoA. (S)-3-Hydroxytetradecanoyl-CoA + NAD+ <=> 3-Oxotetradecanoyl-CoA + NADH (R04739, EC 1.1.1.35). Catalysed by 3-hydroxyacyl-CoA dehydrogenase / enoyl-CoA hydratase / 3-hydroxybutyryl-CoA epimerase: fadJ; 3-hydroxyacyl-CoA dehydrogenase / enoyl-CoA hydratase / 3-hydroxybutyryl-CoA epimerase / enoyl-CoA isomerase: fadB.
8) 3-Oxotetradecanoyl-CoA <=> Lauroyl-CoA + Acetyl-CoA. Lauroyl-CoA + Acetyl-CoA <=> CoA + 3-Oxotetradecanoyl-CoA (R03858, EC 2.3.1.16). Catalysed by acetyl-CoA acyltransferase: fadI, fadA.
9) Lauroyl-CoA <=> 2-trans-Dodecenoyl-CoA. Lauroyl-CoA + FAD <=> 2-trans-Dodecenoyl-CoA + FADH2 (R03857, EC 1.3.99.-). Catalysed by acyl-CoA dehydrogenase: H2866_03215.
10) 2-trans-Dodecenoyl-CoA <=> (S)-3-Hydroxydodecanoyl-CoA. (S)-3-Hydroxydodecanoyl-CoA <=> 2-trans-Dodecenoyl-CoA + H2O (R04170, EC 4.2.1.17). Catalysed by 3-hydroxyacyl-CoA dehydrogenase / enoyl-CoA hydratase / 3-hydroxybutyryl-CoA epimerase: fadJ; 3-hydroxyacyl-CoA dehydrogenase / enoyl-CoA hydratase / 3-hydroxybutyryl-CoA epimerase / enoyl-CoA isomerase: fadB.
11) (S)-3-Hydroxydodecanoyl-CoA <=> 3-Oxododecanoyl-CoA. (S)-3-Hydroxydodecanoyl-CoA + NAD+ <=> 3-Oxododecanoyl-CoA + NADH + H+ (R04741, EC 1.1.1.35). Catalysed by 3-hydroxyacyl-CoA dehydrogenase / enoyl-CoA hydratase / 3-hydroxybutyryl-CoA epimerase: fadJ; 3-hydroxyacyl-CoA dehydrogenase / enoyl-CoA hydratase / 3-hydroxybutyryl-CoA epimerase / enoyl-CoA isomerase: fadB.
12) 3-Oxododecanoyl-CoA <=> Decanoyl-CoA + Acetyl-CoA. Decanoyl-CoA + Acetyl-CoA <=> CoA + 3-Oxododecanoyl-CoA (R04742, EC 2.3.1.16). Catalysed by acetyl-CoA acyltransferase: fadI, fadA.
13) Decanoyl-CoA <=> trans-Dec-2-enoyl-CoA. Decanoyl-CoA + FAD <=> trans-Dec-2-enoyl-CoA + FADH2 (R04754, EC 1.3.99.-). Catalysed by acyl-CoA dehydrogenase: H2866_03215.
14) trans-Dec-2-enoyl-CoA <=> (S)-Hydroxydecanoyl-CoA. (S)-Hydroxydecanoyl-CoA <=> trans-Dec-2-enoyl-CoA + H2O (R04744, EC 4.2.1.17). Catalysed by 3-hydroxyacyl-CoA dehydrogenase / enoyl-CoA hydratase / 3-hydroxybutyryl-CoA epimerase: fadJ; 3-hydroxyacyl-CoA dehydrogenase / enoyl-CoA hydratase / 3-hydroxybutyryl-CoA epimerase / enoyl-CoA isomerase: fadB.
15) (S)-Hydroxydecanoyl-CoA <=> 3-Oxodecanoyl-CoA. Reaction R04743. No gene is listed for this step.
16) 3-Oxodecanoyl-CoA <=> Octanoyl-CoA + Acetyl-CoA. Octanoyl-CoA + Acetyl-CoA <=> CoA + 3-Oxodecanoyl-CoA (R03778, EC 2.3.1.16). Catalysed by acetyl-CoA acyltransferase: fadI, fadA.
17) Octanoyl-CoA <=> trans-Oct-2-enoyl-CoA. Octanoyl-CoA + FAD <=> trans-Oct-2-enoyl-CoA + FADH2 (R03777, EC 1.3.99.-). Catalysed by acyl-CoA dehydrogenase: H2866_03215.
18) trans-Oct-2-enoyl-CoA <=> (S)-3-Hydroxyoctanoyl-CoA. (S)-3-Hydroxyoctanoyl-CoA <=> trans-Oct-2-enoyl-CoA + H2O (R04746, EC 4.2.1.17). Catalysed by 3-hydroxyacyl-CoA dehydrogenase / enoyl-CoA hydratase / 3-hydroxybutyryl-CoA epimerase: fadJ; 3-hydroxyacyl-CoA dehydrogenase / enoyl-CoA hydratase / 3-hydroxybutyryl-CoA epimerase / enoyl-CoA isomerase: fadB.
19) (S)-3-Hydroxyoctanoyl-CoA <=> 3-Oxooctanoyl-CoA. (S)-3-Hydroxyoctanoyl-CoA + NAD+ <=> 3-Oxooctanoyl-CoA + NADH + H+ (R04745, EC 1.1.1.35). Catalysed by 3-hydroxyacyl-CoA dehydrogenase / enoyl-CoA hydratase / 3-hydroxybutyryl-CoA epimerase: fadJ; 3-hydroxyacyl-CoA dehydrogenase / enoyl-CoA hydratase / 3-hydroxybutyryl-CoA epimerase / enoyl-CoA isomerase: fadB.
20) 3-Oxooctanoyl-CoA <=> Hexanoyl-CoA + Acetyl-CoA. Hexanoyl-CoA + Acetyl-CoA <=> CoA + 3-Oxooctanoyl-CoA (R04747, EC 2.3.1.16). Catalysed by acetyl-CoA acyltransferase: fadI, fadA.
21) Hexanoyl-CoA <=> trans-Hex-2-enoyl-CoA. Hexanoyl-CoA + FAD <=> trans-Hex-2-enoyl-CoA + FADH2 (R04751, EC 1.3.99.-). Catalysed by acyl-CoA dehydrogenase: H2866_03215.
22) trans-Hex-2-enoyl-CoA <=> (S)-Hydroxyhexanoyl-CoA. (S)-Hydroxyhexanoyl-CoA <=> trans-Hex-2-enoyl-CoA + H2O (R04749, EC 4.2.1.17). Catalysed by 3-hydroxyacyl-CoA dehydrogenase / enoyl-CoA hydratase / 3-hydroxybutyryl-CoA epimerase: fadJ; 3-hydroxyacyl-CoA dehydrogenase / enoyl-CoA hydratase / 3-hydroxybutyryl-CoA epimerase / enoyl-CoA isomerase: fadB.
23) (S)-Hydroxyhexanoyl-CoA <=> 3-Oxohexanoyl-CoA. (S)-Hydroxyhexanoyl-CoA + NAD+ <=> 3-Oxohexanoyl-CoA + NADH + H+ (R04748, EC 1.1.1.35). Catalysed by 3-hydroxyacyl-CoA dehydrogenase / enoyl-CoA hydratase / 3-hydroxybutyryl-CoA epimerase: fadJ; 3-hydroxyacyl-CoA dehydrogenase / enoyl-CoA hydratase / 3-hydroxybutyryl-CoA epimerase / enoyl-CoA isomerase: fadB.
24) 3-Oxohexanoyl-CoA <=> Butanoyl-CoA + Acetyl-CoA. Acetyl-CoA + Butanoyl-CoA <=> CoA + 3-Oxohexanoyl-CoA (R01177, EC 2.3.1.16, 2.3.1.9). Catalysed by acetyl-CoA C-acetyltransferase: H2866_22100; acetyl-CoA acyltransferase: fadI, fadA.
25) Butanoyl-CoA <=> Crotonoyl-CoA. Butanoyl-CoA + FAD <=> FADH2 + Crotonoyl-CoA (R01175, EC 1.3.99.-). Catalysed by acyl-CoA dehydrogenase: H2866_03215.
26) Crotonoyl-CoA <=> (S)-3-Hydroxybutanoyl-CoA. (S)-3-Hydroxybutanoyl-CoA <=> Crotonoyl-CoA + H2O (R03026, EC 4.2.1.17). Catalysed by 3-hydroxyacyl-CoA dehydrogenase / enoyl-CoA hydratase / 3-hydroxybutyryl-CoA epimerase: fadJ; 3-hydroxyacyl-CoA dehydrogenase / enoyl-CoA hydratase / 3-hydroxybutyryl-CoA epimerase / enoyl-CoA isomerase: fadB.
27) (S)-3-Hydroxybutanoyl-CoA <=> Acetoacetyl-CoA. (S)-3-Hydroxybutanoyl-CoA + NAD+ <=> Acetoacetyl-CoA + NADH + H+ (R01975, EC 1.1.1.35). Catalysed by 3-hydroxyacyl-CoA dehydrogenase / enoyl-CoA hydratase / 3-hydroxybutyryl-CoA epimerase: fadJ; 3-hydroxyacyl-CoA dehydrogenase / enoyl-CoA hydratase / 3-hydroxybutyryl-CoA epimerase / enoyl-CoA isomerase: fadB.
28) Acetoacetyl-CoA <=> Acetyl-CoA. 2 Acetyl-CoA <=> CoA + Acetoacetyl-CoA (R00238, EC 2.3.1.16, 2.3.1.9). Catalysed by acetyl-CoA C-acetyltransferase: H2866_22100; acetyl-CoA acyltransferase: fadI, fadA.

Citrate cycle (TCA cycle, Krebs cycle) (module M00009, complete in this genome)
1) Acetyl-CoA + Oxaloacetate <=> Citrate. Citrate + CoA <=> Acetyl-CoA + H2O + Oxaloacetate (R00351, EC 2.3.3.1). Catalysed by citrate synthase: H2866_13510.
2) Citrate <=> Isocitrate. Citrate <=> cis-Aconitate + H2O (R01325, EC 4.2.1.3). Catalysed by aconitate hydratase: acnA (H2866_16500); aconitate hydratase 2 / 2-methylisocitrate dehydratase: acnB (H2866_11305). Then: Isocitrate <=> cis-Aconitate + H2O (R01900, EC 4.2.1.3). Catalysed by aconitate hydratase: acnA; aconitate hydratase 2 / 2-methylisocitrate dehydratase: acnB. Alternatively: Citrate <=> Isocitrate (R01324, EC 4.2.1.3). Catalysed by aconitate hydratase: acnA; aconitate hydratase 2 / 2-methylisocitrate dehydratase: acnB.
3) Isocitrate <=> 2-Oxoglutarate. Isocitrate + NADP+ <=> Oxalosuccinate + NADPH + H+ (R01899, EC 1.1.1.42). Catalysed by isocitrate dehydrogenase: icd (H2866_15450). Then: Oxalosuccinate <=> 2-Oxoglutarate + CO2 (R00268, EC 1.1.1.42). Catalysed by isocitrate dehydrogenase: icd. Alternatively: Isocitrate + NADP+ <=> 2-Oxoglutarate + CO2 + NADPH + H+ (R00267, EC 1.1.1.42). Catalysed by isocitrate dehydrogenase: icd. Alternatively: Isocitrate + NAD+ <=> 2-Oxoglutarate + CO2 + NADH + H+ (R00709, EC 1.1.1.41). Catalysed by isocitrate dehydrogenase (NAD+): H2866_17130.
4) 2-Oxoglutarate + Enzyme N6-(lipoyl)lysine => [Dihydrolipoyllysine-residue succinyltransferase] S-succinyldihydrolipoyllysine. 2-Oxoglutarate + Thiamin diphosphate <=> 3-Carboxy-1-hydroxypropyl-ThPP + CO2 (R00621, EC 1.2.4.2). Catalysed by 2-oxoglutarate dehydrogenase E1 component: sucA (H2866_13535). Then: 3-Carboxy-1-hydroxypropyl-ThPP + Enzyme N6-(lipoyl)lysine <=> [Dihydrolipoyllysine-residue succinyltransferase] S-succinyldihydrolipoyllysine + Thiamin diphosphate (R03316, EC 1.2.4.2). Catalysed by 2-oxoglutarate dehydrogenase E1 component: sucA. Alternatively: 2-Oxoglutarate + Enzyme N6-(lipoyl)lysine <=> [Dihydrolipoyllysine-residue succinyltransferase] S-succinyldihydrolipoyllysine + CO2 (R01700, EC 1.2.4.2). Catalysed by 2-oxoglutarate dehydrogenase E1 component: sucA.
5) [Dihydrolipoyllysine-residue succinyltransferase] S-succinyldihydrolipoyllysine => Succinyl-CoA + Enzyme N6-(dihydrolipoyl)lysine. Succinyl-CoA + Enzyme N6-(dihydrolipoyl)lysine <=> CoA + [Dihydrolipoyllysine-residue succinyltransferase] S-succinyldihydrolipoyllysine (R02570, EC 2.3.1.61). Catalysed by 2-oxoglutarate dehydrogenase E2 component (dihydrolipoamide succinyltransferase): odhB (H2866_13540).
6) Enzyme N6-(dihydrolipoyl)lysine <=> Enzyme N6-(lipoyl)lysine. Enzyme N6-(dihydrolipoyl)lysine + NAD+ <=> Enzyme N6-(lipoyl)lysine + NADH + H+ (R07618, EC 1.8.1.4). Catalysed by dihydrolipoyl dehydrogenase: lpdA (H2866_11295).
7) Succinyl-CoA <=> Succinate. ATP + Succinate + CoA <=> ADP + Orthophosphate + Succinyl-CoA (R00405, EC 6.2.1.5). Catalysed by succinyl-CoA synthetase alpha subunit: sucD (H2866_13550); succinyl-CoA synthetase beta subunit: sucC (H2866_13545).
8) Succinate <=> Fumarate. Quinone + Succinate <=> Hydroquinone + Fumarate (R02164, EC 1.3.5.1). Catalysed by succinate dehydrogenase flavoprotein subunit: sdhA (H2866_13525); succinate dehydrogenase iron-sulfur subunit: H2866_13530; succinate dehydrogenase cytochrome b subunit: sdhC (H2866_13515); succinate dehydrogenase membrane anchor subunit: sdhD (H2866_13520).
9) Fumarate <=> (S)-Malate. (S)-Malate <=> Fumarate + H2O (R01082, EC 4.2.1.2). Catalysed by fumarate hydratase, class II: fumC (H2866_19640).
10) (S)-Malate <=> Oxaloacetate. (S)-Malate + NAD+ <=> Oxaloacetate + NADH + H+ (R00342, EC 1.1.1.37). Catalysed by malate dehydrogenase: mdh (H2866_05915). Alternatively: (S)-Malate + Quinone <=> Oxaloacetate + Hydroquinone (R00361, EC 1.1.5.4). Catalysed by malate dehydrogenase (quinone): H2866_07365, mqo (H2866_17065).

Tetrahydrofolate biosynthesis, GTP => THF (module M00126, complete in this genome)
1) GTP <=> Formamidopyrimidine nucleoside triphosphate. GTP + H2O <=> Formamidopyrimidine nucleoside triphosphate (R00428, EC 3.5.4.16). Catalysed by GTP cyclohydrolase IA: folE (H2866_14365).
2) Formamidopyrimidine nucleoside triphosphate <=> 2,5-Diaminopyrimidine nucleoside triphosphate. Formamidopyrimidine nucleoside triphosphate + H2O <=> 2,5-Diaminopyrimidine nucleoside triphosphate + Formate (R05046, EC 3.5.4.16). Catalysed by GTP cyclohydrolase IA: folE.
3) 2,5-Diaminopyrimidine nucleoside triphosphate <=> 2,5-Diamino-6-(5'-triphosphoryl-3',4'-trihydroxy-2'-oxopentyl)-amino-4-oxopyrimidine (R05048, EC 3.5.4.16). Catalysed by GTP cyclohydrolase IA: folE.
4) 2,5-Diamino-6-(5'-triphosphoryl-3',4'-trihydroxy-2'-oxopentyl)-amino-4-oxopyrimidine <=> 7,8-Dihydroneopterin 3'-triphosphate. 7,8-Dihydroneopterin 3'-triphosphate + H2O <=> 2,5-Diamino-6-(5'-triphosphoryl-3',4'-trihydroxy-2'-oxopentyl)-amino-4-oxopyrimidine (R04639, EC 3.5.4.16). Catalysed by GTP cyclohydrolase IA: folE.
5) 7,8-Dihydroneopterin 3'-triphosphate <=> Dihydroneopterin phosphate. 7,8-Dihydroneopterin 3'-triphosphate + H2O <=> Dihydroneopterin phosphate + Diphosphate (R04638, EC 3.6.1.67). Catalysed by dihydroneopterin triphosphate diphosphatase: nudB (H2866_17680).
6) Dihydroneopterin phosphate <=> 7,8-Dihydroneopterin. Reaction R04621. No gene is listed for this step.
7) 7,8-Dihydroneopterin <=> 6-(Hydroxymethyl)-7,8-dihydropterin. 7,8-Dihydroneopterin <=> Glycolaldehyde + 6-(Hydroxymethyl)-7,8-dihydropterin (R03504, EC 4.1.2.25). Catalysed by 7,8-dihydroneopterin aldolase/epimerase/oxygenase: folB (H2866_05335).
8) 6-(Hydroxymethyl)-7,8-dihydropterin <=> 6-Hydroxymethyl-7,8-dihydropterin diphosphate. ATP + 6-(Hydroxymethyl)-7,8-dihydropterin <=> AMP + 6-Hydroxymethyl-7,8-dihydropterin diphosphate (R03503, EC 2.7.6.3). Catalysed by 2-amino-4-hydroxy-6-hydroxymethyldihydropteridine diphosphokinase: folK (H2866_11410).
9) From the product of step 7: 6-(Hydroxymethyl)-7,8-dihydropterin <=> Dihydropteroate. 6-(Hydroxymethyl)-7,8-dihydropterin + 4-Aminobenzoate <=> Dihydropteroate + H2O (R03066, EC 2.5.1.15). Catalysed by dihydropteroate synthase: folP (H2866_05840).
10) From the product of step 8: 6-Hydroxymethyl-7,8-dihydropterin diphosphate <=> Dihydropteroate. 6-Hydroxymethyl-7,8-dihydropterin diphosphate + 4-Aminobenzoate <=> Diphosphate + Dihydropteroate (R03067, EC 2.5.1.15). Catalysed by dihydropteroate synthase: folP.
11) Dihydropteroate <=> Dihydrofolate. ATP + Dihydropteroate + L-Glutamate <=> ADP + Orthophosphate + Dihydrofolate (R02237, EC 6.3.2.12, 6.3.2.17). Catalysed by dihydrofolate synthase / folylpolyglutamate synthase: folC (H2866_01655).
12) Dihydrofolate <=> Tetrahydrofolate. Tetrahydrofolate + NAD+ <=> Dihydrofolate + NADH + H+ (R00936, EC 1.5.1.3). Catalysed by dihydrofolate reductase: folA (H2866_10980); dihydromonapterin reductase / dihydrofolate reductase: folM (H2866_18480). Alternatively: Tetrahydrofolate + NADP+ <=> Dihydrofolate + NADPH + H+ (R00939, EC 1.5.1.3). Catalysed by dihydrofolate reductase: folA; dihydromonapterin reductase / dihydrofolate reductase: folM.

De novo purine biosynthesis, PRPP + glutamine => IMP (module M00048, complete in this genome)
1) 5-Phospho-alpha-D-ribose 1-diphosphate + L-Glutamine <=> 5-Phosphoribosylamine. 5-Phosphoribosylamine + Diphosphate + L-Glutamate <=> L-Glutamine + 5-Phospho-alpha-D-ribose 1-diphosphate + H2O (R01072, EC 2.4.2.14). Catalysed by amidophosphoribosyltransferase: purF (H2866_01640).
2) 5-Phosphoribosylamine <=> 5'-Phosphoribosylglycinamide. ATP + 5-Phosphoribosylamine + Glycine <=> ADP + Orthophosphate + 5'-Phosphoribosylglycinamide (R04144, EC 6.3.4.13). Catalysed by phosphoribosylamine---glycine ligase: purD (H2866_09515).
3) 5'-Phosphoribosylglycinamide <=> 5'-Phosphoribosyl-N-formylglycinamide. 10-Formyltetrahydrofolate + 5'-Phosphoribosylglycinamide <=> Tetrahydrofolate + 5'-Phosphoribosyl-N-formylglycinamide (R04325, EC 2.1.2.2). Catalysed by phosphoribosylglycinamide formyltransferase 1: purN (H2866_02405). Alternatively: Formate + ATP + 5'-Phosphoribosylglycinamide <=> ADP + Orthophosphate + 5'-Phosphoribosyl-N-formylglycinamide (R06974, EC 6.3.1.21). Catalysed by phosphoribosylglycinamide formyltransferase 2: purT (H2866_15580).
4) 5'-Phosphoribosyl-N-formylglycinamide <=> 2-(Formamido)-N1-(5'-phosphoribosyl)acetamidine. ATP + 5'-Phosphoribosyl-N-formylglycinamide + L-Glutamine + H2O <=> ADP + Orthophosphate + 2-(Formamido)-N1-(5'-phosphoribosyl)acetamidine + L-Glutamate (R04463, EC 6.3.5.3). Catalysed by phosphoribosylformylglycinamidine synthase: purL (H2866_12295).
5) 2-(Formamido)-N1-(5'-phosphoribosyl)acetamidine <=> Aminoimidazole ribotide. ATP + 2-(Formamido)-N1-(5'-phosphoribosyl)acetamidine <=> ADP + Orthophosphate + Aminoimidazole ribotide (R04208, EC 6.3.3.1). Catalysed by phosphoribosylformylglycinamidine cyclo-ligase: purM (H2866_02400).
6) Aminoimidazole ribotide <=> 5-Carboxyamino-1-(5-phospho-D-ribosyl)imidazole. ATP + Aminoimidazole ribotide + HCO3- <=> ADP + Orthophosphate + 5-Carboxyamino-1-(5-phospho-D-ribosyl)imidazole (R07404, EC 6.3.4.18). Catalysed by 5-(carboxyamino)imidazole ribonucleotide synthase: purK (H2866_12970).
7) 5-Carboxyamino-1-(5-phospho-D-ribosyl)imidazole <=> 1-(5-Phospho-D-ribosyl)-5-amino-4-imidazolecarboxylate (R07405, EC 5.4.99.18). Catalysed by 5-(carboxyamino)imidazole ribonucleotide mutase: purE (H2866_12975).
8) 1-(5-Phospho-D-ribosyl)-5-amino-4-imidazolecarboxylate <=> 1-(5'-Phosphoribosyl)-5-amino-4-(N-succinocarboxamide)-imidazole. ATP + 1-(5-Phospho-D-ribosyl)-5-amino-4-imidazolecarboxylate + L-Aspartate <=> ADP + Orthophosphate + 1-(5'-Phosphoribosyl)-5-amino-4-(N-succinocarboxamide)-imidazole (R04591, EC 6.3.2.6). Catalysed by phosphoribosylaminoimidazole-succinocarboxamide synthase: purC (H2866_02345).
9) 1-(5'-Phosphoribosyl)-5-amino-4-(N-succinocarboxamide)-imidazole <=> 1-(5'-Phosphoribosyl)-5-amino-4-imidazolecarboxamide. 1-(5'-Phosphoribosyl)-5-amino-4-(N-succinocarboxamide)-imidazole <=> Fumarate + 1-(5'-Phosphoribosyl)-5-amino-4-imidazolecarboxamide (R04559, EC 4.3.2.2). Catalysed by adenylosuccinate lyase: purB (H2866_15420).
10) 1-(5'-Phosphoribosyl)-5-amino-4-imidazolecarboxamide <=> 1-(5'-Phosphoribosyl)-5-formamido-4-imidazolecarboxamide. 10-Formyltetrahydrofolate + 1-(5'-Phosphoribosyl)-5-amino-4-imidazolecarboxamide <=> Tetrahydrofolate + 1-(5'-Phosphoribosyl)-5-formamido-4-imidazolecarboxamide (R04560, EC 2.1.2.3). Catalysed by phosphoribosylaminoimidazolecarboxamide formyltransferase / IMP cyclohydrolase: purH (H2866_09520).
